One subsystem of Lactobacillus parabrevis ATCC 53295 (Tjmoutinho/Lactobacillus), a genome-scale metabolic model of Levilactobacillus parabrevis ATCC 53295: 6 reactions and 5 genes.
The model file names no subsystems; reactions are grouped by the subsystem or pathway that their identifiers have in BiGG, VMH, KEGG or MetaCyc, so a group may be only a fragment of its pathway.

1. (R)-Glycerate:NAD+ oxidoreductase, EC 1.1.1.60
   NAD + Glycerate <-> NADH + H+ + Tartronate semialdehyde  (cytosol)
   Genes: 1267003_._4_._peg_._342 or 1267003_._4_._peg_._342

2. (R)-Glycerate:NADP+ oxidoreductase, EC 1.1.1.60
   NADP + Glycerate <-> NADPH + H+ + Tartronate semialdehyde  (cytosol)
   Genes: 1267003_._4_._peg_._342 or 1267003_._4_._peg_._342

3. hydroxypyruvate carboxy-lyase (glycolaldehyde-forming), EC 4.1.1.40
   H+ + Hydroxypyruvate <-> CO2 + Glycolaldehyde  (cytosol)
   Genes: 1267003_._4_._peg_._544 or 1267003_._4_._peg_._545

4. glycolaldehyde:NAD+ oxidoreductase, EC 1.2.1.21
   H2O + NAD + Glycolaldehyde -> NADH + 2 H+ + Glycolate  (cytosol)
   Genes: 1267003_._4_._peg_._1166

5. Glycolate:NADP+ oxidoreductase, EC 1.1.1.26, 1.1.1.79
   NADP + Glycolate <-> NADPH + Glyoxalate + H+  (cytosol)
   Genes: 1267003_._4_._peg_._325 and 1267003_._4_._peg_._325

6. Glycolate:NAD+ oxidoreductase, EC 1.1.1.26, 1.1.1.29, 1.1.99.14
   NAD + Glycolate <-> NADH + Glyoxalate + H+  (cytosol)
   Genes: (1267003_._4_._peg_._325 and 1267003_._4_._peg_._325) or 1267003_._4_._peg_._325

Genes: 1267003_._4_._peg_._342, 1267003_._4_._peg_._325, 1267003_._4_._peg_._1166, 1267003_._4_._peg_._544, 1267003_._4_._peg_._545

Subsystem: Glyoxylate and dicarboxylate metabolism